One subsystem of 1437007.3 (emmamglass/Bacterial_Pathogens_GENRE_Database), a genome-scale metabolic model of Streptococcus pyogenes STAB902: 3 reactions and 4 genes.
The model file names no subsystems; reactions are grouped by the subsystem or pathway that their identifiers have in BiGG, VMH, KEGG or MetaCyc, so a group may be only a fragment of its pathway.
Identifiers like spg:SpyM3_1563 are KEGG genes, often of other species, which seem to stand in for this genome's matching genes.

reaction | equation | compartment | EC | gene rule | PMID
ALAR | L-Alanine ⇌ D-Alanine | cytosol | 5.1.1.1 | spg:SpyM3_1563 | -
D-Alanine:poly(ribitol phosphate) ligase (AMP-forming) | (Ribitol phosphate)n + ATP + D-Alanine ⇌ O-D-Alanyl-poly(ribitol phosphate) + PPi + AMP + H+ | cytosol | 6.1.1.13 | spg:SpyM3_0994 or spy:SPy_1310 | -
ALAALAr | ATP + 2 D-Alanine → ADP + Phosphate + H+ + Ala-Ala | cytosol | 6.3.2.4 | sps:SPs0780 | -

Subsystem: D-Alanine metabolism